AGORA2 Escherichia coli 8 0569: Glycine, serine, alanine, and threonine metabolism
Organism: Escherichia coli 8 0569
19 reactions and 35 genes.

- L-aspartate + ATP => 4-Phospho-L-aspartate + ADP in the cytosol. aspartate kinase, irreversible, encoded by 1005464.3.4125.peg or 1005464.3.4200.peg or 1005464.3.4591.peg.
- L-Aspartate 4-semialdehyde + NADP+ + phosphate <=> 4-Phospho-L-aspartate + H+ + NADPH in the cytosol. aspartate-semialdehyde dehydrogenase (EC 1.2.1.11), encoded by 1005464.3.3601_2.peg.
- Choline + NAD+ => betaine aldehyde + H+ + NADH in the cytosol. choline dehydrogenase (EC 1.1.1.-, 1.1.1.1), encoded by WP_001472660.1 or WP_000741518.1 or BC17_RS15910 or BC17_RS14795 or BC17_RS00895 or WP_001058802.1 or BC17_RS04150.
- L-homoserine + NAD+ <=> L-Aspartate 4-semialdehyde + H+ + NADH in the cytosol. homoserine dehydrogenase (NADH) (EC 1.1.1.3), encoded by 1005464.3.4125_1.peg or 1005464.3.4591_1.peg.
- L-homoserine + NADP+ <=> L-Aspartate 4-semialdehyde + H+ + NADPH in the cytosol. homoserine dehydrogenase (NADPH) (EC 1.1.1.3), encoded by 1005464.3.4125.peg or 1005464.3.4591.peg.
- ATP + L-homoserine => ADP + H+ + O-phosphonato-L-homoserine(2-) in the cytosol. homoserine kinase (EC 2.7.1.39), encoded by 1005464.3.4592_6.peg.
- H2O + O-phosphonato-L-homoserine(2-) => phosphate + L-threonine in the cytosol. Threonine Synthase (EC 4.2.3.1), encoded by 1005464.3.4593.peg.
- L-threonine => Acetaldehyde + Glycine in the cytosol. Threonine aldolase, encoded by 1005464.3.818.peg.
- Glycine + H+ + Lipoylprotein => S-Aminomethyldihydrolipoylprotein + CO2 in the cytosol. glycine-cleavage complex (EC 1.4.4.2), encoded by BC17_RS07470.
- S-Aminomethyldihydrolipoylprotein + 5,6,7,8-Tetrahydrofolate => Dihydrolipolprotein + 5,10-Methylenetetrahydrofolate + Ammonium in the cytosol. glycine cleavage complex (EC 2.1.2.10), encoded by (BC17_RS07460 and BC17_RS07465) or (WP_001028612.1 or BC17_RS09570).
- Dihydrolipolprotein + NAD+ => H+ + Lipoylprotein + NADH in the cytosol. glycine-cleavage complex (EC 1.8.1.4), encoded by BC17_RS20985 or (BC17_RS07470 and BC17_RS07465) or (BC17_RS07465 and unknown genes.
- L-serine + 5,6,7,8-Tetrahydrofolate <=> Glycine + H2O + 5,10-Methylenetetrahydrofolate in the cytosol. Glycine Hydroxymethyltransferase, Reversible (EC 2.1.2.1), encoded by 1005464.3.2654.peg.
- Acetyl-CoA + Glycine <=> L-2-amino-3-oxobutanoic acid + CoA in the cytosol. glycine C-acetyltransferase (EC 2.3.1.29), encoded by 1005464.3.3137_5.peg or 1005464.3.3799_4.peg.
- NAD+ + L-threonine => L-2-amino-3-oxobutanoic acid + H+ + NADH in the cytosol. L-threonine dehydrogenase (EC 1.1.1.103), encoded by 1005464.3.3798.peg.
- L-threonine => 2-Oxobutanoate + Ammonium in the cytosol. L-Threonine Deaminase (EC 4.3.1.19), encoded by 1005464.3.3275_2.peg or 1005464.3.3951_3.peg.
- 3-Phospho-D-glycerate + NAD+ <=> 3-phosphonatooxypyruvate(3-) + H+ + NADH in the cytosol. 3-Phospho-D-glycerateNAD+ 2-oxidoreductase (EC 1.1.1.95), encoded by 1005464.3.308.peg or 1005464.3.4619.peg or 1005464.3.4654.peg.
- 3-phosphonatooxypyruvate(3-) + L-glutamate => 2-Oxoglutarate + O-Phospho-L-serine in the cytosol. Phosphoserine Transaminase (EC 2.6.1.52), encoded by 1005464.3.857_2.peg.
- H2O + O-Phospho-L-serine => phosphate + L-serine in the cytosol. Phosphoserine Phosphatase (L-Serine) (EC 3.1.3.3), encoded by 1005464.3.4575_4.peg.
- D-serine => Ammonium + Pyruvate in the cytosol. d_Serine deaminase (EC 4.3.1.18), encoded by BC17_RS10400 or WP_000426435.1.